A KEGG organism pathway
Organism: Paenibacillus sp. URB8-2 (Prokaryotes > Bacteria > Bacilli > Paenibacillus)
The steps and any description are KEGG's general ones. This genome's genes are matched to them by orthology.
Only part of this genome's gene assignments is listed here.

## Interactions and regulation (reference wiring, genes placed by orthology)
  Key: -> activation, -| inhibition, => induced expression, =| repressed expression, --- binding, -+- dissociation, ..> indirect effect, -/- lost interaction, ... state change.
  cheA/PUR_26350 [cheA] -> PUR_30920 [cheB] (phosphorylation)
  PUR_30920 [cheB] -> mcpB group (mcpB, PUR_07140 [mcp], PUR_09790 [mcp], PUR_20800 [mcp]) (demethylation, inhibition)
  mcpB group -> cheA/PUR_26350 [cheA]
  cheR/PUR_44570 [cheR] -> mcpB group (methylation, inhibition)
  cheC --- cheD
  cheD -> mcpB group
  the complex of PUR_31020 [fliN] + fliM + fliG ..> motB_1/motB_2
  D-Ribose -> PUR_32710 [rbsB]
  D-Galactose -> PUR_32660 [mglB]

## Genes
  cheR (PUR_33440): chemotaxis protein methyltransferase CheR [K00575; EC 2.1.1.80]
  PUR_44570: chemotaxis protein methyltransferase CheR [K00575; EC 2.1.1.80]
  fliG (PUR_31140): flagellar motor switch protein FliG [K02410]
  fliM (PUR_31030): flagellar motor switch protein FliM [K02416]
  PUR_31020: flagellar motor switch protein FliN [K02417]
  motB_1 (PUR_00870): chemotaxis protein MotB [K02557]
  motB_2 (PUR_47080): chemotaxis protein MotB [K02557]
  PUR_07140: hypothetical protein [K03406]
  PUR_09790: hypothetical protein [K03406]
  PUR_20800: chemotaxis protein [K03406]
  mcpB (PUR_48650): methyl-accepting chemotaxis protein McpB [K03406]
  PUR_26350: two-component system, chemotaxis family, sensor kinase CheA [K03407; EC 2.7.13.3]
  cheA (PUR_30910): two-component system, chemotaxis family, sensor kinase CheA [K03407; EC 2.7.13.3]
  PUR_41430: chemotaxis protein CheX [K03409]
  cheC (PUR_30890): chemotaxis protein CheC [K03410]
  cheD (PUR_30880): chemotaxis protein CheD [K03411; EC 3.5.1.44]
  PUR_30920: two-component system, chemotaxis family, protein-glutamate methylesterase/glutaminase [K03412; EC 3.1.1.61, 3.5.1.44]
  PUR_32710: ribose transport system substrate-binding protein [K10439]
  PUR_32660: methyl-galactoside transport system substrate-binding protein [K10540]

This pathway is Bacterial chemotaxis - Paenibacillus sp. URB8-2.
KEGG pathway paub02030
Class: Cellular Processes > Cell motility

Chemotaxis is the process by which cells sense chemical gradients in their environment and then move towards more favorable conditions. In chemotaxis, events at the receptors control autophosphorylation of the CheA histidine kinase, and the phosphohistidine is the substrate for the response regulator CheY, which catalyzes the transfer of the phosphoryl group to a conserved aspartate. The resulting CheY-P can interact with the switch mechanism in the motor. This interaction causes a change in behavior, such as in direction or speed of rotation of flagella.
